# Quorum sensing - Enterobacteriaceae endosymbiont of Macroplea mutica
KEGG pathway eem02024
Organism: Enterobacteriaceae endosymbiont of Macroplea mutica (Prokaryotes > Bacteria > Enterobacteria > unclassified Enterobacteriaceae)
The steps and any description are KEGG's general ones. This genome's genes are matched to them by orthology.
Only part of this genome's gene assignments is listed here.
Class: Cellular Processes > Cellular community - prokaryotes

Genes
ribA (GJT87_01845): GTP cyclohydrolase II [K01497; EC 3.5.4.25]
GJT87_01950: 3-deoxy-7-phosphoheptulonate synthase [K01626; EC 2.5.1.54]
GJT87_00495: anthranilate synthase component 1 [K01657; EC 4.1.3.27]
GJT87_00490: anthranilate synthase component II [K01658; EC 4.1.3.27]
secA (GJT87_00750): preprotein translocase subunit SecA [K03070; EC 7.4.2.8]
secE (GJT87_01650): preprotein translocase subunit SecE [K03073]
secG (GJT87_01595): preprotein translocase subunit SecG [K03075]
secY (GJT87_01305): preprotein translocase subunit SecY [K03076]
GJT87_02045: signal recognition particle protein [K03106; EC 3.6.5.4]
ftsY (GJT87_00135): fused signal recognition particle receptor [K03110]
yidC (GJT87_02160): YidC/Oxa1 family membrane protein insertase [K03217]
ribD (GJT87_00235): bifunctional diaminohydroxyphosphoribosylaminopyrimidine deaminase/5-amino-6-(5-phosphoribosylamino)uracil reductase RibD [K11752; EC 3.5.4.26, 1.1.1.193]
